Rhodosporidium toruloides-GEM_v1.3.0 (SysBioChalmers/MESBcourse): Pantothenate and CoA biosynthesis
Organism: Rhodotorula toruloides NP11
35 reactions and 17 genes.
The model file names no subsystems; reactions are grouped by the subsystem or pathway that their identifiers have in BiGG, VMH, KEGG or MetaCyc, so a group may be only a fragment of its pathway.

1. 2-aceto-2-hydroxybutanoate synthase (r_0016_EXP_1), EC 2.2.1.6
   0.0843802 prot_M7X8E9 [cytoplasm] + 0.174809 prot_M7XNS5 [cytoplasm] + 2-oxobutanoate [mitochondrion] + H+ [mitochondrion] + pyruvate [mitochondrion] -> (S)-2-acetyl-2-hydroxybutanoate [mitochondrion] + CO2 [mitochondrion]
   Genes: RHTO_03988 and RHTO_03298
   Note: Included by getModelFromHomology

2. ketol-acid reductoisomerase (2-aceto-2-hydroxybutanoate) (r_0669), EC 1.1.1.86
   10.6692 prot_M7XVW7 [cytoplasm] + (S)-2-acetyl-2-hydroxybutanoate [mitochondrion] + H+ [mitochondrion] + NADPH [mitochondrion] -> (2R,3R)-2,3-dihydroxy-3-methylpentanoate [mitochondrion] + NADP(+) [mitochondrion]
   Genes: RHTO_04566
   Note: Included by getModelFromHomology

3. dihydroxy-acid dehydratase (2,3-dihydroxy-3-methylpentanoate) (r_0353_EXP_1), EC 4.2.1.9
   0.235968 prot_M7X369 [cytoplasm] + (2R,3R)-2,3-dihydroxy-3-methylpentanoate [mitochondrion] -> (S)-3-methyl-2-oxopentanoate [mitochondrion] + H2O [mitochondrion]
   Genes: RHTO_06694
   Note: Included by getModelFromHomology

4. isoleucine transaminase (reversible) (r_0664_REV), EC 2.6.1.42
   0.0123 prot_M7WQ90 [cytoplasm] + (S)-3-methyl-2-oxopentanoate [mitochondrion] + L-glutamate [mitochondrion] -> 2-oxoglutarate [mitochondrion] + L-isoleucine [mitochondrion]
   Genes: RHTO_08045
   Note: Included by getModelFromHomology

5. isoleucine transaminase (r_0664), EC 2.6.1.42
   0.0123 prot_M7WQ90 [cytoplasm] + 2-oxoglutarate [mitochondrion] + L-isoleucine [mitochondrion] -> (S)-3-methyl-2-oxopentanoate [mitochondrion] + L-glutamate [mitochondrion]
   Genes: RHTO_08045
   Note: Included by getModelFromHomology

6. leucine transaminase (reversible) (r_0700_REV), EC 2.6.1.42
   0.0123 prot_M7WQ90 [cytoplasm] + 4-methyl-2-oxopentanoate [mitochondrion] + L-glutamate [mitochondrion] -> 2-oxoglutarate [mitochondrion] + L-leucine [mitochondrion]
   Genes: RHTO_08045
   Note: Included by getModelFromHomology

7. leucine transaminase (r_0700), EC 2.6.1.42
   0.0147244 prot_M7WQ90 [cytoplasm] + 2-oxoglutarate [mitochondrion] + L-leucine [mitochondrion] -> 4-methyl-2-oxopentanoate [mitochondrion] + L-glutamate [mitochondrion]
   Genes: RHTO_08045
   Note: Included by getModelFromHomology

8. valine transaminase, mitochondiral (reversible) (r_1088_REV), EC 2.6.1.42
   0.0123 prot_M7WQ90 [cytoplasm] + 3-methyl-2-oxobutanoate [mitochondrion] + L-glutamate [mitochondrion] -> 2-oxoglutarate [mitochondrion] + L-valine [mitochondrion]
   Genes: RHTO_08045
   Note: Included by getModelFromHomology

9. valine transaminase, mitochondiral (r_1088), EC 2.6.1.42
   0.0106978 prot_M7WQ90 [cytoplasm] + 2-oxoglutarate [mitochondrion] + L-valine [mitochondrion] -> 3-methyl-2-oxobutanoate [mitochondrion] + L-glutamate [mitochondrion]
   Genes: RHTO_08045
   Note: Included by getModelFromHomology

10. 3-methyl-2-oxobutanoate hydroxymethyltransferase (r_0063), EC 2.1.2.11
   12.6086 prot_M7XDH5 [cytoplasm] + 3-methyl-2-oxobutanoate [mitochondrion] + 5,10-methylenetetrahydrofolate [mitochondrion] + H2O [mitochondrion] -> 2-dehydropantoate [mitochondrion] + THF [mitochondrion]
   Genes: RHTO_06605
   Note: Included by getModelFromHomology

11. dihydroxy-acid dehydratase (2,3-dihydroxy-3-methylpentanoate) (r_0353_EXP_2), EC 4.2.1.9
   0.226623 prot_M7XFU7 [cytoplasm] + (2R,3R)-2,3-dihydroxy-3-methylpentanoate [mitochondrion] -> (S)-3-methyl-2-oxopentanoate [mitochondrion] + H2O [mitochondrion]
   Genes: RHTO_08062
   Note: Included by getModelFromHomology

12. 2-aceto-2-hydroxybutanoate synthase (r_0016_EXP_2), EC 2.2.1.6
   0.174809 prot_M7XNS5 [cytoplasm] + 2-oxobutanoate [mitochondrion] + H+ [mitochondrion] + pyruvate [mitochondrion] -> (S)-2-acetyl-2-hydroxybutanoate [mitochondrion] + CO2 [mitochondrion]
   Genes: RHTO_03298
   Note: Included by getModelFromHomology

13. 2-dehydropantoate 2-reductase (r_0019), EC 1.1.1.169
   0.730133 prot_M7WP29 + 2-dehydropantoate + H+ + NADPH -> (R)-pantoate + NADP(+)  (cytoplasm)
   Genes: RHTO_01031
   Note: Identified from homology, manual curation

14. pantothenate synthase (r_0843), EC 6.3.2.1
   3.01315 prot_M7WJ30 + (R)-pantoate + ATP + beta-alanine -> (R)-pantothenate + AMP + diphosphate + H+  (cytoplasm)
   Genes: RHTO_03426
   Note: Included by getModelFromHomology

15. pantothenate kinase (r_0842), EC 2.7.1.33
   8.26245 prot_M7WIC9 + (R)-pantothenate + ATP -> (R)-4'-phosphopantothenic acid + ADP + H+  (cytoplasm)
   Genes: RHTO_03483
   Note: Included by getModelFromHomology

16. phosphopantothenate-cysteine ligase (r_0905), EC 6.3.2.5
   4.09148 prot_M7X7I4 + (R)-4'-phosphopantothenic acid + CTP + L-cysteine -> CMP + diphosphate + H+ + N-[(R)-4-phosphonopantothenoyl]-L-cysteine  (cytoplasm)
   Genes: RHTO_00483
   Note: Included by getModelFromHomology

17. phosphopantothenoylcysteine decarboxylase (r_0906), EC 4.1.1.36
   2.64646 prot_M7XTR5 + H+ + N-[(R)-4-phosphonopantothenoyl]-L-cysteine -> CO2 + pantetheine 4'-phosphate  (cytoplasm)
   Genes: RHTO_07357
   Note: Included by getModelFromHomology

18. pantetheine-phosphate adenylyltransferase (r_0841), EC 2.7.7.3
   1.49535 prot_M7WJX6 + ATP + H+ + pantetheine 4'-phosphate -> 3'-dephospho-CoA + diphosphate  (cytoplasm)
   Genes: RHTO_06489
   Note: Included by getModelFromHomology

19. 2-oxo-4-methyl-3-carboxypentanoate decarboxylation (r_0029), EC 2.6.1.42
   0.00935725 prot_M7WE11 + (2S)-2-isopropyl-3-oxosuccinate + H+ -> 4-methyl-2-oxopentanoate + CO2  (cytoplasm)
   Genes: RHTO_05760
   Note: Included by getModelFromHomology

20. leucine transaminase (reversible) (r_0699_REV), EC 2.6.1.42
   0.0107587 prot_M7WE11 + 4-methyl-2-oxopentanoate + L-glutamate -> 2-oxoglutarate + L-leucine  (cytoplasm)
   Genes: RHTO_05760
   Note: Included by getModelFromHomology

21. isoleucine transaminase (r_0663), EC 2.6.1.42
   0.0107587 prot_M7WE11 + 2-oxoglutarate + L-isoleucine -> (S)-3-methyl-2-oxopentanoate + L-glutamate  (cytoplasm)
   Genes: RHTO_05760
   Note: Included by getModelFromHomology

22. isoleucine transaminase (reversible) (r_0663_REV), EC 2.6.1.42
   0.0107587 prot_M7WE11 + (S)-3-methyl-2-oxopentanoate + L-glutamate -> 2-oxoglutarate + L-isoleucine  (cytoplasm)
   Genes: RHTO_05760
   Note: Included by getModelFromHomology

23. leucine transaminase (r_0699), EC 2.6.1.42
   0.0128792 prot_M7WE11 + 2-oxoglutarate + L-leucine -> 4-methyl-2-oxopentanoate + L-glutamate  (cytoplasm)
   Genes: RHTO_05760
   Note: Included by getModelFromHomology

24. valine transaminase (reversible) (r_1087_REV), EC 2.6.1.42
   0.0107587 prot_M7WE11 + 3-methyl-2-oxobutanoate + L-glutamate -> 2-oxoglutarate + L-valine  (cytoplasm)
   Genes: RHTO_05760
   Note: Included by getModelFromHomology

25. valine transaminase (r_1087), EC 2.6.1.42
   0.00935725 prot_M7WE11 + 2-oxoglutarate + L-valine -> 3-methyl-2-oxobutanoate + L-glutamate  (cytoplasm)
   Genes: RHTO_05760
   Note: Included by getModelFromHomology

26. 2-oxo-4-methyl-3-carboxypentanoate decarboxylation (r_0030), EC 2.6.1.42
   0.0106978 prot_M7WQ90 [cytoplasm] + (2S)-2-isopropyl-3-oxosuccinate [mitochondrion] + H+ [mitochondrion] -> 4-methyl-2-oxopentanoate [mitochondrion] + CO2 [mitochondrion]
   Genes: RHTO_08045
   Note: Included by getModelFromHomology

27. acetolactate synthase (r_0097_EXP_1), EC 2.2.1.6
   0.0843802 prot_M7X8E9 [cytoplasm] + 0.174809 prot_M7XNS5 [cytoplasm] + H+ [mitochondrion] + 2 pyruvate [mitochondrion] -> 2-acetyllactic acid [mitochondrion] + CO2 [mitochondrion]
   Genes: RHTO_03988 and RHTO_03298
   Note: Included by getModelFromHomology

28. acetohydroxy acid isomeroreductase (r_0096), EC 1.1.1.86
   10.6692 prot_M7XVW7 [cytoplasm] + 2-acetyllactic acid [mitochondrion] + H+ [mitochondrion] + NADPH [mitochondrion] -> (R)-2,3-dihydroxy-3-methylbutanoate [mitochondrion] + NADP(+) [mitochondrion]
   Genes: RHTO_04566
   Note: Included by getModelFromHomology

29. dihydroxy-acid dehydratase (2,3-dihydroxy-3-methylbutanoate) (r_0352_EXP_1), EC 4.2.1.9
   0.235968 prot_M7X369 [cytoplasm] + (R)-2,3-dihydroxy-3-methylbutanoate [mitochondrion] -> 3-methyl-2-oxobutanoate [mitochondrion] + H2O [mitochondrion]
   Genes: RHTO_06694
   Note: Included by getModelFromHomology

30. dihydroxy-acid dehydratase (2,3-dihydroxy-3-methylbutanoate) (r_0352_EXP_2), EC 4.2.1.9
   0.226623 prot_M7XFU7 [cytoplasm] + (R)-2,3-dihydroxy-3-methylbutanoate [mitochondrion] -> 3-methyl-2-oxobutanoate [mitochondrion] + H2O [mitochondrion]
   Genes: RHTO_08062
   Note: Included by getModelFromHomology

31. acetolactate synthase (r_0097_EXP_2), EC 2.2.1.6
   0.174809 prot_M7XNS5 [cytoplasm] + H+ [mitochondrion] + 2 pyruvate [mitochondrion] -> 2-acetyllactic acid [mitochondrion] + CO2 [mitochondrion]
   Genes: RHTO_03298
   Note: Included by getModelFromHomology

32. dephospho-CoA kinase (r_0334), EC 2.7.1.24
   165.806 prot_M7XH91 [cytoplasm] + 3'-dephospho-CoA [mitochondrion] + ATP [mitochondrion] -> ADP [mitochondrion] + CoA [mitochondrion] + H+ [mitochondrion]
   Genes: RHTO_04302
   Note: Included by getModelFromHomology

33. L-aminoadipate-semialdehyde dehydrogenase (NADPH) (r_0678), EC 1.2.1.31, 1.2.1.95, 2.7.8.7
   0.690636 prot_M7WMU5 + 0.135686 prot_M7WTF8 + ATP + H+ + L-2-aminoadipate + NADPH -> AMP + diphosphate + L-allysine + NADP(+)  (cytoplasm)
   Genes: RHTO_01494 and RHTO_06911
   Note: Identified by MENECO to produce biomass components

34. ATP:pantothenate 4'-phosphotransferase (y200015), EC 2.7.1.33
   pantetheine + 8.26245 prot_M7WIC9 + ATP -> ADP + H+ + pantetheine 4'-phosphate  (cytoplasm)
   Genes: RHTO_03483
   Note: Included by getModelFromHomology

35. ATP:pantothenate 4'-phosphotransferase (y200016), EC 2.7.1.33
   N-pantothenoylcysteine + 8.26245 prot_M7WIC9 + ATP -> N-[(R)-4-phosphonopantothenoyl]-L-cysteine + ADP + H+  (cytoplasm)
   Genes: RHTO_03483
   Note: Included by getModelFromHomology